CMP phosphorylation in an organism or community that the file does not name
Subsystem of Core_model_1_0_0_alpha (Subasree514/Flux_Simulations), a genome-scale metabolic model of an organism or community that the file does not name. It holds 4 reactions.

- ADP + CTP ⇌ CDP + ATP in the plastid. CDPKIN-RXN:NIL (EC 2.7.4.6), no gene assigned.
- ATP + CMP → CDP + ADP in the mitochondrion. RXN-11832, no gene assigned.
- ATP + CDP → CTP + ADP in the mitochondrion. CDPKIN-RXN:NIL (EC 2.7.4.6), no gene assigned.
- CMP + ATP → CDP + ADP in the plastid. RXN-11832, no gene assigned.